Cutibacterium_acnes_KPA171202_SEED_model (Waschina/gapseqEval): Pantothenate and CoA biosynthesis
Organism: Cutibacterium acnes KPA171202
11 reactions and 8 genes.
The model file names no subsystems; reactions are grouped by the subsystem or pathway that their identifiers have in BiGG, VMH, KEGG or MetaCyc, so a group may be only a fragment of its pathway.

reaction | equation | compartment | EC | gene rule | PMID
CoA:apo-[acyl-carrier-protein] pantetheinephosphotransferase | CoA + apo-ACP ⇌ Adenosine 3-5-bisphosphate + ACP | cytosol_0 | 2.7.8.-, 2.7.8.7 | fig|267747.46.peg.2209 | -
ATP:pantothenate 4'-phosphotransferase | ATP + PAN ⇌ ADP + H+ + 4-phosphopantothenate | cytosol_0 | 2.7.1.33 | fig|267747.46.peg.1956 or fig|267747.46.peg.1956 | -
4 Phosphopantothenate L cysteine ligase | CTP + L-Cysteine + 4-phosphopantothenate → PPi + CMP + 2 H+ + (R)-4'-Phosphopantothenoyl-L-cysteine | cytosol_0 | 6.3.2.5 | fig|267747.46.peg.1298 | -
ATP:pantothenate 4'-phosphotransferase | ATP + N-Pantothenoylcysteine ⇌ ADP + H+ + (R)-4'-Phosphopantothenoyl-L-cysteine | cytosol_0 | 2.7.1.33 | fig|267747.46.peg.1956 | -
N-[(R)-4'-Phosphopantothenoyl]-L-cysteine carboxy-lyase | H+ + (R)-4'-Phosphopantothenoyl-L-cysteine → CO2 + Phosphopantetheine | cytosol_0 | 4.1.1.36 | fig|267747.46.peg.1298 and fig|267747.46.peg.1298 | -
ATP:pantetheine-4'-phosphate adenylyltransferase | ATP + Phosphopantetheine ⇌ PPi + Dephospho-CoA | cytosol_0 | 2.7.7.3 | fig|267747.46.peg.1596 | -
ATP:dephospho-CoA 3'-phosphotransferase | ATP + Dephospho-CoA → ADP + CoA + H+ | cytosol_0 | 2.7.1.24 | fig|267747.46.peg.859 or fig|267747.46.peg.209 | -
ATP:pantothenate 4'-phosphotransferase | ATP + Pantetheine ⇌ ADP + H+ + Phosphopantetheine | cytosol_0 | 2.7.1.33, 2.7.1.34 | fig|267747.46.peg.1956 | -
4 Phosphopantothenate L cysteine ligase | ATP + L-Cysteine + 4-phosphopantothenate → PPi + AMP + 2 H+ + (R)-4'-Phosphopantothenoyl-L-cysteine | cytosol_0 | 6.3.2.5, 6.3.2.51 | fig|267747.46.peg.1298 | -
Pantoate NADP plus 2 oxidoreductase | NADP + Pantoate ⇌ NADPH + H+ + 2-Dehydropantoate | cytosol_0 | 1.1.1.169 | fig|267747.46.peg.1081 or fig|267747.46.peg.1081 | -
5 10 Methylenetetrahydrofolate 3 methyl 2 oxobutanoate hydroxymethyltransferase | H2O + 3-Methyl-2-oxobutanoate + 5-10-Methylenetetrahydrofolate ⇌ Tetrahydrofolate + 2-Dehydropantoate | cytosol_0 | 2.1.2.11 | fig|267747.46.peg.1902 | -